Valine, leucine and isoleucine biosynthesis in Burkholderia ambifaria (strain ATCC BAA-244 / AMMD)
Subsystem of Path2Models BMID000000141791, a genome-scale metabolic model of Burkholderia ambifaria (strain ATCC BAA-244 / AMMD). It holds 24 reactions and 37 genes.
The model assigns no subsystems; reactions are grouped by the KEGG pathway of their KEGG reaction, so a group may be only a fragment of its pathway. Arrows are two-way because the pipeline did not curate directions.

1. R03898 (MNXR15483_i), EC 4.2.1.35
   H2O + citraconate(2-) ⇌ D-erythro-3-methylmalate(2-)  (intracellular)
   Genes: Bamb_3340 or Bamb_3342
   KEGG R03898

2. (2R,3S)-3-methylmalate:NAD+ oxidoreductase (MNXR14719_i), EC 1.1.1.85, 1.1.1.n5
   NADH(2-) + CO(2) + 2-oxobutanoate ⇌ D-erythro-3-methylmalate(2-) + NAD(+)  (intracellular)
   Genes: Bamb_3343
   KEGG R00994

3. 3-Isopropylmalate:NAD+ oxidoreductase (MNXR3132_i), EC 1.1.1.85
   H(+) + NADH(2-) + (2S)-2-isopropyl-3-oxosuccinate(2-) ⇌ NAD(+) + (2R,3S)-3-isopropylmalate(2-)  (intracellular)
   Genes: Bamb_3343 or MetaCyc_GH48_3413_MONOMER
   KEGG R04426

4. 3-Isopropylmalate hydro-lyase (MNXR3133_i), EC 4.2.1.33
   (2R,3S)-3-isopropylmalate(2-) ⇌ 2-isopropylmaleate(2-) + H2O  (intracellular)
   Genes: Bamb_3340 or Bamb_3342 or MetaCyc_GH48_3410_MONOMER or MetaCyc_GH48_3412_MONOMER
   KEGG R04001

5. 2-Isopropylmalate hydro-lyase (MNXR3134_i), EC 4.2.1.33
   (2S)-2-isopropylmalate(2-) ⇌ 2-isopropylmaleate(2-) + H2O  (intracellular)
   Genes: Bamb_3340 or Bamb_3342 or MetaCyc_GH48_3410_MONOMER or MetaCyc_GH48_3412_MONOMER
   KEGG R03968

6. L-leucine:NAD+ oxidoreductase (deaminating) (MNXR5732_i), EC 1.4.1.9
   H(+) + NADH(2-) + NH4(+) + 4-methyl-2-oxopentanoate ⇌ L-leucine zwitterion + H2O + NAD(+)  (intracellular)
   Genes: Bamb_2678 or Bamb_6410 or Bamb_6433
   KEGG R01088

7. L-Leucine:2-oxoglutarate aminotransferase (MNXR31792_i), EC 2.6.1.42, 2.6.1.6, 2.6.1.67
   4-methyl-2-oxopentanoate + L-glutamate ⇌ L-leucine zwitterion + 2-oxoglutarate  (intracellular)
   Genes: Bamb_2678 or Bamb_6410 or Bamb_6433 or MetaCyc_GH48_6493_MONOMER or MetaCyc_GH48_2745_MONOMER
   KEGG R01090

8. L-Valine:2-oxoglutarate aminotransferase (MNXR32586_i), EC 2.6.1.42, 2.6.1.6
   3-methyl-2-oxobutanoate + L-glutamate ⇌ L-valine zwitterion + 2-oxoglutarate  (intracellular)
   Genes: Bamb_2678 or Bamb_6410 or Bamb_6433 or Bamb_1793 or MetaCyc_GH48_6493_MONOMER or MetaCyc_GH48_2745_MONOMER
   KEGG R01214

9. L-Isoleucine:2-oxoglutarate aminotransferase (MNXR31743_i), EC 2.6.1.42, 2.6.1.67
   2-oxoglutarate + L-isoleucine zwitterion ⇌ (S)-3-methyl-2-oxovalerate + L-glutamate  (intracellular)
   Genes: Bamb_2678 or Bamb_6410 or Bamb_6433 or MetaCyc_GH48_6493_MONOMER or MetaCyc_GH48_2745_MONOMER
   KEGG R02199

10. (R)-2,3-Dihydroxy-3-methylpentanoate hydro-lyase (MNXR1536_i), EC 4.2.1.9
   H2O + (S)-3-methyl-2-oxovalerate ⇌ (2R,3R)-2,3-dihydroxy-3-methylpentanoate  (intracellular)
   Genes: Bamb_2511 or Bamb_3546 or MetaCyc_GH48_3617_MONOMER or MetaCyc_GH48_5002_MONOMER or MetaCyc_GH48_2578_MONOMER
   KEGG R05070

11. (R)-2,3-Dihydroxy-3-methylpentanoate:NADP+ oxidoreductase (isomerizing) (MNXR15892_i), EC 1.1.1.86
   H(+) + (R)-3-hydroxy-3-methyl-2-oxopentanoate + NADPH ⇌ (2R,3R)-2,3-dihydroxy-3-methylpentanoate + NADP(+)  (intracellular)
   Genes: Bamb_2301
   KEGG R05068

12. (R)-2,3-Dihydroxy-3-methylbutanoate:NADP+ oxidoreductase (isomerizing) (MNXR15675_i), EC 1.1.1.86
   H(+) + 3-hydroxy-3-methyl-2-oxobutanoate + NADPH ⇌ NADP(+) + 2,3-dihydroxy-3-methylbutanoate  (intracellular)
   Genes: Bamb_2301
   KEGG R04440

13. 2,3-Dihydroxy-3-methylbutanoate hydro-lyase (MNXR1535_i), EC 4.2.1.9
   2,3-dihydroxy-3-methylbutanoate ⇌ H2O + 3-methyl-2-oxobutanoate  (intracellular)
   Genes: Bamb_2511 or Bamb_3546 or MetaCyc_GH48_3617_MONOMER or MetaCyc_GH48_5002_MONOMER or MetaCyc_GH48_2578_MONOMER
   KEGG R01209, R04441

14. acetyl-CoA:3-methyl-2-oxobutanoate C-acetyltransferase (thioester-hydrolysing, carboxymethyl-forming) (MNXR3135_i), EC 2.3.3.13, 4.1.3.12
   H2O + acetyl-CoA(4-) + 3-methyl-2-oxobutanoate ⇌ H(+) + CoA + (2S)-2-isopropylmalate(2-)  (intracellular)
   Genes: Bamb_2298 or Bamb_2872 or MetaCyc_GH48_2362_MONOMER or MetaCyc_GH48_2941_MONOMER
   KEGG R01213

15. L-Valine:pyruvate aminotransferase (MNXR5342_i), EC 2.6.1.66
   3-methyl-2-oxobutanoate + L-alanine zwitterion ⇌ L-valine zwitterion + pyruvate  (intracellular)
   Genes: Bamb_1793 or Bamb_2678 or Bamb_6410 or Bamb_6433
   KEGG R01215

16. pyruvate:2-oxobutanoate acetaldehydetransferase (decarboxylating) (MNXR385_i), EC 2.2.1.6, 4.1.3.18
   H(+) + 2-oxobutanoate + pyruvate ⇌ (S)-2-hydroxy-2-ethyl-3-oxobutanoate + CO(2)  (intracellular)
   Genes: Bamb_0128 or Bamb_2302 or Bamb_2303 or Bamb_5509 or MetaCyc_GH48_5587_MONOMER or MetaCyc_GH48_130_MONOMER or MetaCyc_GH48_2366_MONOMER or MetaCyc_GH48_2367_MONOMER
   KEGG R08648

17. (S)-2-Aceto-2-hydroxybutanoate:NADP+ oxidoreductase (isomerizing) (MNXR15893_i), EC 1.1.1.86, 5.4.99.3
   (S)-2-hydroxy-2-ethyl-3-oxobutanoate ⇌ (R)-3-hydroxy-3-methyl-2-oxopentanoate  (intracellular)
   Genes: Bamb_2301
   KEGG R05069

18. pyruvate:pyruvate acetaldehydetransferase (decarboxylating) (MNXR392_i), EC 2.2.1.6, 4.1.3.18
   H(+) + 2 pyruvate ⇌ CO(2) + 2-acetyllactate  (intracellular)
   Genes: Bamb_0128 or Bamb_2302 or Bamb_2303 or Bamb_5509 or MetaCyc_GH48_5587_MONOMER or MetaCyc_GH48_130_MONOMER or MetaCyc_GH48_2366_MONOMER or MetaCyc_GH48_2367_MONOMER
   KEGG R00006, R00226

19. 2-Acetolactate methylmutase (MNXR6714_i), EC 1.1.1.86, 5.4.99.3
   3-hydroxy-3-methyl-2-oxobutanoate ⇌ 2-acetyllactate  (intracellular)
   Genes: Bamb_2301
   KEGG R03052, R05071

20. R01652 (MNXR3962_i), EC 1.1.1.85
   H(+) + (2S)-2-isopropyl-3-oxosuccinate(2-) ⇌ CO(2) + 4-methyl-2-oxopentanoate  (intracellular)
   Genes: Bamb_3343
   KEGG R01652

21. L-Valine:NAD+ oxidoreductase(deaminating) (MNXR14818_i), EC 1.4.1.23, 1.4.1.9
   H(+) + NADH(2-) + NH4(+) + 3-methyl-2-oxobutanoate ⇌ L-valine zwitterion + H2O + NAD(+)  (intracellular)
   Genes: Bamb_1793 or Bamb_2678 or Bamb_6410 or Bamb_6433
   KEGG R01434

22. L-Isoleucine:NAD+ oxidoreductase(deaminating) (MNXR14982_i), EC 1.4.1.9
   H2O + L-isoleucine zwitterion + NAD(+) ⇌ H(+) + NADH(2-) + NH4(+) + (S)-3-methyl-2-oxovalerate  (intracellular)
   Genes: Bamb_2678 or Bamb_6410 or Bamb_6433
   KEGG R02196

23. L-threonine ammonia-lyase (2-oxobutanoate-forming) (MNXR5058_i), EC 4.3.1.19
   NH4(+) + 2-oxobutanoate ⇌ L-threonine zwitterion  (intracellular)
   Genes: Bamb_1934 or Bamb_2787 or Bamb_3882 or Bamb_6018 or MetaCyc_GH48_6101_MONOMER or MetaCyc_GH48_3953_MONOMER or MetaCyc_GH48_2855_MONOMER
   KEGG R00996

24. (R)-2-Methylmalate hydro-lyase (MNXR7636_i), EC 4.2.1.35
   H2O + citraconate(2-) ⇌ D-citramalate(2-)  (intracellular)
   Genes: Bamb_3340 or Bamb_3342
   KEGG R03896

Genes: Bamb_1934, Bamb_2787, Bamb_3882, Bamb_6018, MetaCyc_GH48_6101_MONOMER, MetaCyc_GH48_3953_MONOMER, MetaCyc_GH48_2855_MONOMER, Bamb_2678, Bamb_6410, Bamb_6433, Bamb_1793, MetaCyc_GH48_6493_MONOMER, MetaCyc_GH48_2745_MONOMER, Bamb_3340, Bamb_3342, Bamb_3343, Bamb_2301, MetaCyc_GH48_3410_MONOMER, MetaCyc_GH48_3412_MONOMER, MetaCyc_GH48_3413_MONOMER, Bamb_2298, Bamb_2872, MetaCyc_GH48_2362_MONOMER, MetaCyc_GH48_2941_MONOMER, Bamb_2511, Bamb_3546, MetaCyc_GH48_3617_MONOMER, MetaCyc_GH48_5002_MONOMER, MetaCyc_GH48_2578_MONOMER, Bamb_0128, Bamb_2302, Bamb_2303, Bamb_5509, MetaCyc_GH48_5587_MONOMER, MetaCyc_GH48_130_MONOMER, MetaCyc_GH48_2366_MONOMER, MetaCyc_GH48_2367_MONOMER